Lahtvee2016 - Automatically generated model for S. cerevisiae - temp33_2 (BioModels MODEL1511100023): Riboflavin metabolism
Organism: Saccharomyces cerevisiae
3 reactions.

reaction | equation | compartment | EC | gene rule | PMID
r0528: Riboflavin kinase | ATP + riboflavin → ADP + FMN | cytosol | 2.7.1.26 | - | -
r0530: Acid phosphatase PHO11 | FMN + H2O → riboflavin + phosphate | cytosol | 3.1.3.2 | - | -
r0529: FAD synthetase | ATP + FMN → diphosphate + FAD | cytosol | 2.7.7.2 | - | -